Cysteine and methionine metabolism in Slackia isoflavoniconvertens
Subsystem of 572010.4 (emmamglass/ProbioticsAndWomensHealth), a genome-scale metabolic model of Slackia isoflavoniconvertens. It holds 17 reactions and 19 genes.
The model file names no subsystems; reactions are grouped by the subsystem or pathway that their identifiers have in BiGG, VMH, KEGG or MetaCyc, so a group may be only a fragment of its pathway.
Identifiers like shi:Shel_15020 are KEGG genes, often of other species, which seem to stand in for this genome's matching genes.

1. Homoserine O-Succinyltransferase, EC 2.3.1.46
   Succinyl-CoA + L-Homoserine → CoA + O-Succinyl-L-homoserine  (cytosol)
   Genes: shi:Shel_15020

2. Acetyl-CoA:L-homoserine O-acetyltransferase, EC 2.3.1.31
   Acetyl-CoA + L-Homoserine → O-Acetyl-L-homoserine + CoA  (cytosol)
   Genes: shi:Shel_15020

3. O-Acetyl-L-Homoserine:Hydrogen Sulfide S-(3-Amino-3-Carboxypropyl)Transferase, EC 2.5.1.49, 4.2.99.10
   H2S + O-Acetyl-L-homoserine → Acetate + Homocysteine  (cytosol)
   Genes: caer:CSV91_01095 or caer:CSV91_01745 or aeq:AEQU_1955

4. 5-Methyltetrahydrofolate:L-homocysteine S-methyltransferase, EC 2.1.1.13
   Homocysteine + 5-Methyltetrahydrofolate ⇌ L-Methionine + Tetrahydrofolate  (cytosol)
   Genes: eel:EUBELI_01383 or shi:Shel_23490 or shi:Shel_14800

5. Methionine Adenosyltransferase, EC 2.5.1.6
   H2O + ATP + L-Methionine → Phosphate + PPi + S-Adenosyl-L-methionine + H+  (cytosol)
   Genes: shi:Shel_09870

6. DNA (cytosine-5-)-methyltransferase, EC 2.1.1.37
   DNA cytosine + S-Adenosyl-L-methionine ⇌ DNA 5-methylcytosine + S-Adenosyl-homocysteine + H+  (cytosol)
   Genes: amij:EQM06_00700 or rim:ROI_31930

7. S-Adenosyl-L-homocysteine homocysteinylribohydrolase, EC 3.2.2.9
   H2O + S-Adenosyl-homocysteine ⇌ S-Ribosylhomocysteine + Adenine  (cytosol)
   Genes: ols:Olsu_1463

8. 5'-methylthioadenosine nucleosidase, EC 3.2.2.16, 3.2.2.9
   H2O + 5-Methylthioadenosine ⇌ 5-Methylthio-D-ribose + Adenine  (cytosol)
   Genes: ols:Olsu_1463

9. S-(5-deoxy-D-ribos-5-yl)-L-homocysteine homocysteine-lyase[(4S)-4,5-dihydroxypentan-2,3-dione-forming], EC 4.4.1.21
   S-Ribosylhomocysteine → N-(3-Oxododecanoyl)homoserine lactone + Homocysteine  (cytosol)
   Genes: ibu:IB211_00959

10. 5-Methyltetrahydropteroyltriglutamate---Homocysteine S-Methyltransferase, EC 2.1.1.14
   Homocysteine + 5-Methyltetrahydropteroyltri-L-glutamate → L-Methionine + Tetrahydropteroyltri-L-glutamate  (cytosol)
   Genes: caer:CSV91_00400

11. Serine Acetyltransferase, EC 2.3.1.30
   Acetyl-CoA + L-Serine ⇌ CoA + O-Acetyl-L-serine  (cytosol)
   Genes: scl:sce5074 or caer:CSV91_07280

12. Cysteine Synthase, EC 2.5.1.47, 2.5.1.65
   H2S + O-Acetyl-L-serine → Acetate + L-Cysteine  (cytosol)
   Genes: fpr:FP2_22970

13. CGT, EC 2.6.1.1, 2.6.1.3
   Mercaptopyruvate + L-Glutamate ⇌ 2-Oxoglutarate + L-Cysteine  (cytosol)
   Genes: shi:Shel_01850

14. L-Cysteate:2-oxoglutarate aminotransferase, EC 2.6.1.1
   L-Cysteate + 2-Oxoglutarate ⇌ 3-Sulfopyruvate + L-Glutamate  (cytosol)
   Genes: shi:Shel_01850

15. 3-Sulfino-L-Alanine:2-Oxoglutarate Aminotransferase, EC 2.6.1.1
   3-Sulfinoalanine + 2-Oxoglutarate ⇌ 3-Sulfinopyruvate + L-Glutamate  (cytosol)
   Genes: shi:Shel_01850

16. L-Serine hydro-lyase (deaminating), EC 4.3.1.17
   L-Serine ⇌ Dehydroalanine + H2O  (cytosol)
   Genes: shi:Shel_16320

17. 3-Mercaptolactate:NAD+ oxidoreductase, EC 1.1.1.27
   3-Mercaptolactate + NAD ⇌ NADH + H+ + Mercaptopyruvate  (cytosol)
   Genes: ele:Elen_2253